Cardiolipin Biosynthesis CL(8:0/12:0/12:0/i-13:0) (SMP0667980)

Organism: Rattus norvegicus
Category: Metabolite Pathway / Metabolic
Propagated by homology from SMP0227007

Summary
Cardiolipin (CL) is an important component of the inner mitochondrial membrane where it constitutes about 20% of the total lipid composition. It is essential for the optimal function of numerous enzymes that are involved in mitochondrial energy metabolism (Wikipedia). Cardiolipin biosynthesis occurs mainly in the mitochondria, but there also exists an alternative synthesis route for CDP-diacylglycerol that takes place in the endoplasmic reticulum. This second route may supplement this pathway. All membrane-localized enzymes are coloured dark green in the image. First, dihydroxyacetone phosphate (or glycerone phosphate) from glycolysis is used by the cytosolic enzyme glycerol-3-phosphate dehydrogenase [NAD(+)] to synthesize sn-glycerol 3-phosphate. Second, the mitochondrial outer membrane enzyme glycerol-3-phosphate acyltransferase esterifies an acyl-group to the sn-1 position of sn-glycerol 3-phosphate to form 1-acyl-sn-glycerol 3-phosphate (lysophosphatidic acid or LPA). Third, the enzyme 1-acyl-sn-glycerol-3-phosphate acyltransferase converts LPA into phosphatidic acid (PA or 1,2-diacyl-sn-glycerol 3-phosphate) by esterifying an acyl-group to the sn-2 position of the glycerol backbone. PA is then transferred to the inner mitochondrial membrane to continue cardiolipin synthesis. Fourth, magnesium-dependent phosphatidate cytidylyltransferase catalyzes the conversion of PA into CDP-diacylglycerol. Fifth, CDP-diacylglycerol--glycerol-3-phosphate 3-phosphatidyltransferase synthesizes phosphatidylglycerophosphate (PGP). Sixth, phosphatidylglycerophosphatase and protein-tyrosine phosphatase dephosphorylates PGP to form phosphatidylglycerol (PG). Last, cardiolipin synthase catalyzes the synthesis of cardiolipin by transferring a phosphatidyl group from a second CDP-diacylglycerol to PG. It requires a divalent metal cation cofactor.

References
PMID 15057822, PMID 22673903, PMID 15489334, PMID 15632090